One subsystem of Lactobacillus salivarius strain L21 (Tjmoutinho/Lactobacillus), a genome-scale metabolic model of Ligilactobacillus salivarius: 3 reactions and 1 gene.
The model file names no subsystems; reactions are grouped by the subsystem or pathway that their identifiers have in BiGG, VMH, KEGG or MetaCyc, so a group may be only a fragment of its pathway.

reaction | equation | compartment | EC | gene rule | PMID
rxn07312 | S-Adenosyl-L-methionine + Cycloartenol <=> S-Adenosyl-homocysteine + H+ + 24-Methylenecycloartanol | cytosol | 2.1.1.41 | 1624__SBML_DOT3SBML_DOT__peg_._462 | -
S-Adenosyl-L-methionine:zymosterol C-methyltransferase | S-Adenosyl-L-methionine + Zymosterol <=> S-Adenosyl-homocysteine + H+ + Fecosterol | cytosol | 2.1.1.41 | 1624__SBML_DOT3SBML_DOT__peg_._462 | -
(S)-2,3-Epoxysqualene mutase (cyclizing, lanosterol-forming) | Lanosterol => Squalene 2,3-oxide | cytosol | 5.4.99.7 | - | -

Subsystem: Steroid biosynthesis